A KEGG organism pathway
Organism: Erythrobacter litoralis DSM 8509 (Prokaryotes > Bacteria > Alphaproteobacteria > Erythrobacter) (part 2 of 3)
The steps and any description are KEGG's general ones. This genome's genes are matched to them by orthology.

[Reaction sequence 20]
(6) 2-Polyprenyl-6-methoxyphenol <=> 2-Methoxy-6-all-trans-polyprenyl-1,4-benzoquinol. 2-Polyprenyl-6-methoxyphenol + Oxygen <=> 2-Methoxy-6-all-trans-polyprenyl-1,4-benzoquinol + H2O (R12658, EC 1.14.13.-). Catalysed by 2-octaprenyl-6-methoxyphenol hydroxylase: Ga0102493_111953.
(7) 2-Methoxy-6-all-trans-polyprenyl-1,4-benzoquinol <=> 5-Methoxy-2-methyl-3-(all-trans-polyprenyl)benzene-1,4-diol. S-Adenosyl-L-methionine + 2-Methoxy-6-all-trans-polyprenyl-1,4-benzoquinol <=> S-Adenosyl-L-homocysteine + 5-Methoxy-2-methyl-3-(all-trans-polyprenyl)benzene-1,4-diol (R09737, EC 2.1.1.201). Catalysed by demethylmenaquinone methyltransferase / 2-methoxy-6-polyprenyl-1,4-benzoquinol methylase: Ga0102493_111460.
(8) 5-Methoxy-2-methyl-3-(all-trans-polyprenyl)benzene-1,4-diol <=> 3-Demethylubiquinol. 5-Methoxy-2-methyl-3-(all-trans-polyprenyl)benzene-1,4-diol + Reduced acceptor + Oxygen <=> 3-Demethylubiquinol + Acceptor + H2O (R12067, EC 1.14.99.60). Catalysed by 3-demethoxyubiquinol 3-hydroxylase: Ga0102493_11990.
(9) 3-Demethylubiquinol <=> Ubiquinol. S-Adenosyl-L-methionine + 3-Demethylubiquinol <=> S-Adenosyl-L-homocysteine + Ubiquinol (R12657, EC 2.1.1.64). Catalysed by 2-polyprenyl-6-hydroxyphenyl methylase / 3-demethylubiquinone-9 3-methyltransferase: Ga0102493_111313.

[Reaction sequence 21 (genes listed for only part of it)]
(1) L-Glutamyl-tRNA(Glu) <=> (S)-4-Amino-5-oxopentanoate. Reaction R04109. No gene is listed for this step.
(2) (S)-4-Amino-5-oxopentanoate <=> 5-Aminolevulinate. Reaction R02272. No gene is listed for this step.
(3) 5-Aminolevulinate <=> Porphobilinogen. Reaction R00036 (Ga0102493_11968), as in step 4 of reaction sequence 17.
(4) Porphobilinogen <=> Hydroxymethylbilane. Reaction R00084 (Ga0102493_111950), as in step 5 of reaction sequence 17.
(5) Hydroxymethylbilane <=> Uroporphyrinogen III. Reaction R03165 (Ga0102493_111951), as in step 6 of reaction sequence 17.
(6) Uroporphyrinogen III <=> Precorrin 2. 2 S-Adenosyl-L-methionine + Uroporphyrinogen III <=> 2 S-Adenosyl-L-homocysteine + Precorrin 2 (R03194, EC 2.1.1.107). Catalysed by uroporphyrin-III C-methyltransferase / precorrin-2 dehydrogenase / sirohydrochlorin ferrochelatase: Ga0102493_11117; uroporphyrin-III C-methyltransferase: Ga0102493_11174.
(7) Precorrin 2 <=> Sirohydrochlorin. Precorrin 2 + NAD+ <=> Sirohydrochlorin + NADH + H+ (R03947, EC 1.3.1.76). Catalysed by uroporphyrin-III C-methyltransferase / precorrin-2 dehydrogenase / sirohydrochlorin ferrochelatase: Ga0102493_11117.
(8) Sirohydrochlorin <=> Siroheme. Siroheme + 2 H+ <=> Fe2+ + Sirohydrochlorin (R02864, EC 4.99.1.4). Catalysed by uroporphyrin-III C-methyltransferase / precorrin-2 dehydrogenase / sirohydrochlorin ferrochelatase: Ga0102493_11117.

[Reaction sequence 22 (genes listed for only part of it)]
(1) Ammonia <=> L-Glutamine. ATP + L-Glutamate + Ammonia <=> ADP + Orthophosphate + L-Glutamine (R00253, EC 6.3.1.2). Catalysed by glutamine synthetase: Ga0102493_11223.
(2) L-Glutamine <=> Carbamoyl phosphate. 2 ATP + L-Glutamine + HCO3- + H2O <=> 2 ADP + Orthophosphate + L-Glutamate + Carbamoyl phosphate (R00575, EC 6.3.5.5). Catalysed by carbamoyl-phosphate synthase large subunit: Ga0102493_112611; carbamoyl-phosphate synthase small subunit: Ga0102493_112614.
(3) Carbamoyl phosphate <=> L-Citrulline. Carbamoyl phosphate + L-Ornithine <=> Orthophosphate + L-Citrulline (R01398, EC 2.1.3.3). Catalysed by ornithine carbamoyltransferase: Ga0102493_111186.
(4) L-Citrulline <=> N-(L-Arginino)succinate. ATP + L-Citrulline + L-Aspartate <=> AMP + Diphosphate + N-(L-Arginino)succinate (R01954, EC 6.3.4.5). Catalysed by argininosuccinate synthase: argG (Ga0102493_112197).
(5) N-(L-Arginino)succinate <=> L-Arginine. N-(L-Arginino)succinate <=> Fumarate + L-Arginine (R01086, EC 4.3.2.1). Catalysed by argininosuccinate lyase: Ga0102493_11114.
(6) L-Arginine <=> CO2 + Ammonia. Reaction R13308. No gene is listed for this step.

[Reaction sequence 23 (genes listed for only part of it)]
(1) L-Valine <=> 3-Methyl-2-oxobutanoic acid. Reaction R01214 (Ga0102493_112117), as in step 5 of reaction sequence 1.
(2) 3-Methyl-2-oxobutanoic acid <=> 2-Dehydropantoate. 5,10-Methylenetetrahydrofolate + 3-Methyl-2-oxobutanoic acid + H2O <=> Tetrahydrofolate + 2-Dehydropantoate (R01226, EC 2.1.2.11). Catalysed by 3-methyl-2-oxobutanoate hydroxymethyltransferase: Ga0102493_112681.
(3) 2-Dehydropantoate <=> (R)-Pantoate. Reaction R02472. No gene is listed for this step.
(4) New starting compound: L-Aspartate <=> beta-Alanine. Reaction R00489. No gene is listed for this step.
(5) (R)-Pantoate + beta-Alanine <=> Pantothenate. ATP + (R)-Pantoate + beta-Alanine <=> AMP + Diphosphate + Pantothenate (R02473, EC 6.3.2.1). Catalysed by pantoate--beta-alanine ligase: Ga0102493_111143.

[Reaction sequence 24 (genes listed for only part of it)]
(1) Lycopene <=> gamma-Carotene. Reaction R05341 (Ga0102493_111664), as in step 1 of reaction sequence 12.
(2) gamma-Carotene <=> 1'-Hydroxy-gamma-carotene. gamma-Carotene + H2O <=> 1'-Hydroxy-gamma-carotene (R07516, EC 4.2.1.131). Catalysed by carotenoid 1,2-hydratase: Ga0102493_111842.
(3) 1'-Hydroxy-gamma-carotene <=> 1'-Hydroxy-1',2'-dihydro-beta,psi-caroten-4'-one. Reaction R12752. No gene is listed for this step.
(4) 1'-Hydroxy-1',2'-dihydro-beta,psi-caroten-4'-one <=> Thiothece-474. 1'-Hydroxy-1',2'-dihydro-beta,psi-caroten-4'-one + S-Adenosyl-L-methionine <=> Thiothece-474 + S-Adenosyl-L-homocysteine (R12753, EC 2.1.1.210). Catalysed by demethylspheroidene O-methyltransferase: Ga0102493_111840.
(5) Thiothece-474 <=> Okenone. Reaction R07849. No gene is listed for this step.

[Reaction sequence 25 (genes listed for only part of it)]
(1) Dimethylallyl diphosphate + Isopentenyl diphosphate <=> Geranyl diphosphate. Dimethylallyl diphosphate + Isopentenyl diphosphate <=> Diphosphate + Geranyl diphosphate (R01658, EC 2.5.1.1). Catalysed by farnesyl diphosphate synthase: Ga0102493_112639.
(2) Geranyl diphosphate + Isopentenyl diphosphate <=> trans,trans-Farnesyl diphosphate. Geranyl diphosphate + Isopentenyl diphosphate <=> Diphosphate + trans,trans-Farnesyl diphosphate (R02003, EC 2.5.1.10). Catalysed by farnesyl diphosphate synthase: Ga0102493_112639.
(3) trans,trans-Farnesyl diphosphate + Isopentenyl diphosphate <=> Geranylgeranyl diphosphate. Reaction R02061. No gene is listed for this step.

[Reaction sequence 26 (genes listed for only part of it)]
(1) Lycopene <=> delta-Carotene. Reaction R06963. No gene is listed for this step.
(2) delta-Carotene <=> alpha-Carotene (R06962, EC 5.5.1.19). Catalysed by lycopene beta-cyclase: Ga0102493_111664.
(3) alpha-Carotene <=> Zeinoxanthin. alpha-Carotene + 2 Reduced ferredoxin + H+ + Oxygen <=> Zeinoxanthin + 2 Oxidized ferredoxin + H2O (R07530, EC 1.14.15.24). Catalysed by beta-carotene 3-hydroxylase: Ga0102493_111888.
(4) Zeinoxanthin <=> Lutein. Reaction R07531. No gene is listed for this step.

[Further reactions]
* 3-Oxo-OPC8-CoA <=> OPC6-CoA. OPC6-CoA + Acetyl-CoA <=> CoA + 3-Oxo-OPC8-CoA (R07891, EC 2.3.1.16). Catalysed by acetyl-CoA acyltransferase: Ga0102493_11259, Ga0102493_11774.
* 3-Oxo-OPC6-CoA <=> OPC4-CoA. OPC4-CoA + Acetyl-CoA <=> CoA + 3-Oxo-OPC6-CoA (R07895, EC 2.3.1.16). Catalysed by acetyl-CoA acyltransferase: Ga0102493_11259, Ga0102493_11774.
* 3-Oxo-OPC4-CoA <=> (+)-7-Isojasmonic acid CoA. (+)-7-Isojasmonic acid CoA + Acetyl-CoA <=> CoA + 3-Oxo-OPC4-CoA (R07899, EC 2.3.1.16). Catalysed by acetyl-CoA acyltransferase: Ga0102493_11259, Ga0102493_11774.
* Acetyl-CoA <=> Acetoacetyl-CoA. 2 Acetyl-CoA <=> CoA + Acetoacetyl-CoA (R00238, EC 2.3.1.16, 2.3.1.9). Catalysed by acetyl-CoA C-acetyltransferase: Ga0102493_112408, Ga0102493_11259, Ga0102493_112840, Ga0102493_11478, Ga0102493_11479, Ga0102493_11761, Ga0102493_11774.
* 2-Phosphoglycolate <=> Glycolate. 2-Phosphoglycolate + H2O <=> Glycolate + Orthophosphate (R01334, EC 3.1.3.18). Catalysed by phosphoglycolate phosphatase: Ga0102493_112012, Ga0102493_11283.
* Glycolate + Oxygen <=> Glyoxylate + Hydrogen peroxide (R00475, EC 1.1.3.15). Catalysed by glycolate dehydrogenase FAD-linked subunit: Ga0102493_112826, Ga0102493_11621.
* Glycine <=> L-Serine. 5,10-Methylenetetrahydrofolate + Glycine + H2O <=> Tetrahydrofolate + L-Serine (R00945, EC 2.1.2.1). Catalysed by glycine hydroxymethyltransferase: Ga0102493_112622.
* Hydroxypyruvate <=> D-Glycerate. D-Glycerate + NAD+ <=> Hydroxypyruvate + NADH + H+ (R01388, EC 1.1.1.26). Catalysed by glyoxylate reductase: Ga0102493_112406.
* Glycine <=> Ammonia. Glycine + Tetrahydrofolate + NAD+ <=> 5,10-Methylenetetrahydrofolate + Ammonia + CO2 + NADH + H+ (R01221, EC 1.4.1.27). Catalysed by glycine cleavage system P protein (glycine dehydrogenase) subunit 1: Ga0102493_111615; glycine cleavage system P protein (glycine dehydrogenase) subunit 2: Ga0102493_111616; dihydrolipoyl dehydrogenase: Ga0102493_112181, Ga0102493_112514; glycine cleavage system T protein (aminomethyltransferase): Ga0102493_111613; glycine cleavage system H protein: Ga0102493_111614.
* Demethylmenaquinol <=> Menaquinol. Demethylmenaquinol + S-Adenosyl-L-methionine <=> Menaquinol + S-Adenosyl-L-homocysteine (R09736, EC 2.1.1.163). Catalysed by demethylmenaquinone methyltransferase / 2-methoxy-6-polyprenyl-1,4-benzoquinol methylase: Ga0102493_111460.
* D-Fructose 6-phosphate <=> D-Mannose 6-phosphate. D-Mannose 6-phosphate <=> D-Fructose 6-phosphate (R00772, EC 5.3.1.8). Catalysed by mannose-6-phosphate isomerase: Ga0102493_11511.
* D-Mannose 6-phosphate <=> D-Mannose 1-phosphate (R01818, EC 5.4.2.8). Catalysed by phosphomannomutase: Ga0102493_111146.
* D-Mannose 1-phosphate <=> GDP-mannose. GTP + D-Mannose 1-phosphate <=> Diphosphate + GDP-mannose (R00885, EC 2.7.7.13). Catalysed by mannose-1-phosphate guanylyltransferase: Ga0102493_11512.
* Glycine <=> 5-Aminolevulinate. Succinyl-CoA + Glycine <=> 5-Aminolevulinate + CoA + CO2 (R00830, EC 2.3.1.37). Catalysed by 5-aminolevulinate synthase: Ga0102493_111811, Ga0102493_112784.
* Anthranilate <=> Anthraniloyl-CoA. ATP + Anthranilate + CoA <=> AMP + Diphosphate + Anthraniloyl-CoA (R00982, EC 6.2.1.32). Catalysed by 2-aminobenzoate-CoA ligase: Ga0102493_111588.
* Anthraniloyl-CoA <=> 2-Methylquinolin-4-ol. Anthraniloyl-CoA + 2 Malonyl-CoA <=> 2-Methylquinolin-4-ol + 3 CO2 + 3 CoA (R12049, EC 2.3.1.-). Catalysed by acyl carrier protein: Ga0102493_111194, Ga0102493_112375, acpP (Ga0102493_112867).
* Indoleglycerol phosphate <=> Indole. Indoleglycerol phosphate <=> Indole + D-Glyceraldehyde 3-phosphate (R02340, EC 4.2.1.20). Catalysed by tryptophan synthase alpha chain: Ga0102493_112240; tryptophan synthase beta chain: trpB.
* L-Methionine <=> S-Adenosyl-L-methionine. Orthophosphate + Diphosphate + S-Adenosyl-L-methionine <=> ATP + L-Methionine + H2O (R00177, EC 2.5.1.6). Catalysed by S-adenosylmethionine synthetase: Ga0102493_111274.
* L-Arogenate <=> L-Phenylalanine. L-Arogenate <=> L-Phenylalanine + H2O + CO2 (R00691, EC 4.2.1.51). Catalysed by prephenate dehydratase: Ga0102493_111509.
* L-Glutamate + L-Cysteine => gamma-L-Glutamyl-L-cysteine. ATP + L-Glutamate + L-Cysteine <=> ADP + Orthophosphate + gamma-L-Glutamyl-L-cysteine (R00894, EC 6.3.2.2). Catalysed by glutamate---cysteine ligase: Ga0102493_113054.
* L-Histidine => Hercynine. L-Histidine + 3 S-Adenosyl-L-methionine + H+ <=> Hercynine + 3 S-Adenosyl-L-homocysteine (R01169, EC 2.1.1.44). Catalysed by L-histidine Nalpha-methyltransferase: Ga0102493_112097.
* trans,trans-Farnesyl diphosphate <=> di-trans,poly-cis-Undecaprenyl diphosphate. trans,trans-Farnesyl diphosphate + 8 Isopentenyl diphosphate <=> di-trans,poly-cis-Undecaprenyl diphosphate + 8 Diphosphate (R06447, EC 2.5.1.31). Catalysed by undecaprenyl diphosphate synthase: Ga0102493_112911.
* trans,trans-Farnesyl diphosphate <=> all-trans-Octaprenyl diphosphate. trans,trans-Farnesyl diphosphate + 5 Isopentenyl diphosphate <=> all-trans-Octaprenyl diphosphate + 5 Diphosphate (R09248, EC 2.5.1.90). Catalysed by octaprenyl-diphosphate synthase: Ga0102493_112943.
* Acyl-carrier protein + Malonyl-CoA <=> Malonyl-[acyl-carrier protein]. Malonyl-CoA + Acyl-carrier protein <=> CoA + Malonyl-[acyl-carrier protein] (R01626, EC 2.3.1.39). Catalysed by [acyl-carrier-protein] S-malonyltransferase: Ga0102493_112300.
* Acetyl-CoA <=> Malonyl-CoA. ATP + Acetyl-CoA + HCO3- <=> ADP + Orthophosphate + Malonyl-CoA (R00742, EC 6.4.1.2). Catalysed by acetyl-CoA carboxylase, biotin carboxylase subunit: Ga0102493_112970; acetyl-CoA carboxylase carboxyl transferase subunit alpha: Ga0102493_112747; acetyl-CoA carboxylase carboxyl transferase subunit beta: Ga0102493_112239; acetyl-CoA carboxylase biotin carboxyl carrier protein: Ga0102493_112969.
* Acetate <=> Acetyl-CoA. ATP + Acetate + CoA <=> AMP + Diphosphate + Acetyl-CoA (R00235, EC 6.2.1.1). Catalysed by acetyl-CoA synthetase: Ga0102493_111799.
* Propanoyl-CoA + Acetyl-CoA <=> 2-Methylacetoacetyl-CoA. Propanoyl-CoA + Acetyl-CoA <=> CoA + 2-Methylacetoacetyl-CoA (R00927, EC 2.3.1.16). Catalysed by acetyl-CoA acyltransferase: Ga0102493_11259, Ga0102493_11774.
* Acetaldehyde <=> Acetate. Acetaldehyde + NADP+ + H2O <=> Acetate + NADPH + H+ (R00711, EC 1.2.1.-). Catalysed by aldehyde dehydrogenase: Ga0102493_111639.
* Malonyl-CoA <=> Dodecanoyl-[acyl-carrier protein]. Malonyl-CoA + Acetyl-CoA <=> Dodecanoyl-[acyl-carrier protein] (R11671). Catalysed by 3-oxoacyl-[acyl-carrier protein] reductase: Ga0102493_111853, Ga0102493_112099, Ga0102493_112301, Ga0102493_112324; enoyl-[acyl-carrier protein] reductase I: Ga0102493_111024; [acyl-carrier-protein] S-malonyltransferase: Ga0102493_112300.
* Oxaloacetate <=> Phosphoenolpyruvate. ATP + Oxaloacetate <=> ADP + Phosphoenolpyruvate + CO2 (R00341, EC 4.1.1.49). Catalysed by phosphoenolpyruvate carboxykinase (ATP): Ga0102493_1185.
* Pyruvate <=> Phosphoenolpyruvate. ATP + Pyruvate <=> ADP + Phosphoenolpyruvate (R00200, EC 2.7.1.40). Catalysed by pyruvate kinase: Ga0102493_111303.
* Pyruvate <=> Acetyl-CoA. Pyruvate + CoA + NAD+ <=> Acetyl-CoA + CO2 + NADH + H+ (R00209, EC 1.2.1.104). Catalysed by pyruvate dehydrogenase E1 component subunit alpha: Ga0102493_112479; pyruvate dehydrogenase E1 component subunit beta: Ga0102493_112480; pyruvate dehydrogenase E1 component: Ga0102493_112474; dihydrolipoyl dehydrogenase: Ga0102493_112181, Ga0102493_112514; pyruvate dehydrogenase E2 component (dihydrolipoyllysine-residue acetyltransferase): Ga0102493_111515, Ga0102493_112516.
* Sinapyl alcohol <=> Syringyl lignin (R03919, EC 1.11.1.21). Catalysed by catalase-peroxidase: Ga0102493_111475, Ga0102493_11557.
* L-Tyrosine <=> 3-(4-Hydroxyphenyl)pyruvate. L-Tyrosine + 2-Oxoglutarate <=> 3-(4-Hydroxyphenyl)pyruvate + L-Glutamate (R00734, EC 2.6.1.57, 2.6.1.9). Catalysed by histidinol-phosphate aminotransferase: Ga0102493_111932, Ga0102493_11541; aromatic-amino-acid transaminase: Ga0102493_11450.
* Coniferyl alcohol <=> Guaiacyl lignin (R02596, EC 1.11.1.21). Catalysed by catalase-peroxidase: Ga0102493_111475, Ga0102493_11557.
* 4-Coumaryl alcohol <=> p-Hydroxyphenyl lignin (R04007, EC 1.11.1.21). Catalysed by catalase-peroxidase: Ga0102493_111475, Ga0102493_11557.
* Geranylgeranyl diphosphate <=> Phytyl diphosphate. Geranylgeranyl diphosphate + 3 H+ + 3 NADPH <=> Phytyl diphosphate + 3 NADP+ (R02063, EC 1.3.1.83). Catalysed by geranylgeranyl diphosphate/geranylgeranyl-bacteriochlorophyllide a reductase: Ga0102493_111829.
* all-trans-Neurosporene <=> beta-Zeacarotene (R04801, EC 5.5.1.19). Catalysed by lycopene beta-cyclase: Ga0102493_111664.
* all-trans-Neurosporene <=> Chloroxanthin. all-trans-Neurosporene + H2O <=> Chloroxanthin (R07532, EC 4.2.1.131). Catalysed by carotenoid 1,2-hydratase: Ga0102493_111842.
* Chloroxanthin <=> 3,4-Dihydrospheroidene. Chloroxanthin + S-Adenosyl-L-methionine <=> 3,4-Dihydrospheroidene + S-Adenosyl-L-homocysteine (R07533, EC 2.1.1.210). Catalysed by demethylspheroidene O-methyltransferase: Ga0102493_111840.
* Chloroxanthin <=> Demethylspheroidene (R07534, EC 1.3.99.27). Catalysed by 1-hydroxycarotenoid 3,4-desaturase: Ga0102493_111841.
* Demethylspheroidene <=> Spheroidene. Demethylspheroidene + S-Adenosyl-L-methionine <=> Spheroidene + S-Adenosyl-L-homocysteine (R07535, EC 2.1.1.210). Catalysed by demethylspheroidene O-methyltransferase: Ga0102493_111840.
* Spheroidene <=> Hydroxyspheroidene. Spheroidene + H2O <=> Hydroxyspheroidene (R07536, EC 4.2.1.131). Catalysed by carotenoid 1,2-hydratase: Ga0102493_111842.
* Spheroidenone <=> Hydroxyspheroidenone. Spheroidenone + H2O <=> Hydroxyspheroidenone (R07539, EC 4.2.1.131). Catalysed by carotenoid 1,2-hydratase: Ga0102493_111842.
* Dimethylallyl diphosphate <=> tRNA containing 6-isopentenyladenosine. Dimethylallyl diphosphate + tRNA adenine <=> Diphosphate + tRNA containing 6-isopentenyladenosine (R01122, EC 2.5.1.75). Catalysed by tRNA dimethylallyltransferase: Ga0102493_112649.
* Dimethylallyl diphosphate <=> 1-Hydroxy-2-methyl-2-butenyl 4-diphosphate. Dimethylallyl diphosphate + 2 Oxidized ferredoxin + H2O <=> 1-Hydroxy-2-methyl-2-butenyl 4-diphosphate + 2 Reduced ferredoxin + 2 H+ (R08210, EC 1.17.7.4). Catalysed by 4-hydroxy-3-methylbut-2-en-1-yl diphosphate reductase: Ga0102493_11239.
* Menaquinone <=> Menaquinol. Menaquinone + H+ + NADH <=> Menaquinol + NAD+ (R02964, EC 1.6.5.2). Catalysed by NAD(P)H dehydrogenase (quinone): Ga0102493_112627.
* Isochorismate <=> Salicylate. Isochorismate <=> Salicylate + Pyruvate (R06602, EC 4.2.99.21). Catalysed by isochorismate pyruvate lyase: Ga0102493_112628.
* Phylloquinol <=> Phylloquinone. Phylloquinone + NADH + H+ <=> Phylloquinol + NAD+ (R03816, EC 1.6.5.2). Catalysed by NAD(P)H dehydrogenase (quinone): Ga0102493_112627.
* L-Valine <=> 3-Methyl-2-oxobutanoic acid. L-Valine + H2O + NAD+ <=> 3-Methyl-2-oxobutanoic acid + Ammonia + NADH + H+ (R01434, EC 1.4.1.9). Catalysed by leucine dehydrogenase: Ga0102493_112900.
* L-Isoleucine <=> (S)-3-Methyl-2-oxopentanoic acid. L-Isoleucine + NAD+ + H2O <=> (S)-3-Methyl-2-oxopentanoic acid + Ammonia + NADH + H+ (R02196, EC 1.4.1.9). Catalysed by leucine dehydrogenase: Ga0102493_112900.
* 2-Oxoglutarate <=> Succinyl-CoA. 2-Oxoglutarate + CoA + NAD+ <=> Succinyl-CoA + CO2 + NADH + H+ (R08549, EC 1.2.1.105). Catalysed by 2-oxoglutarate dehydrogenase E1 component: Ga0102493_112184; dihydrolipoyl dehydrogenase: Ga0102493_112181, Ga0102493_112514; 2-oxoglutarate dehydrogenase E2 component (dihydrolipoamide succinyltransferase): Ga0102493_112183.
* L-Glutamate <=> 2-Oxoglutarate. 2 L-Glutamate + NADP+ <=> L-Glutamine + 2-Oxoglutarate + NADPH + H+ (R00114, EC 1.4.1.13). Catalysed by glutamate synthase (NADPH) large chain: Ga0102493_11780; glutamate synthase (NADPH) small chain: Ga0102493_11781.
* L-Glutamate <=> L-Glutamyl 5-phosphate. ATP + L-Glutamate <=> ADP + L-Glutamyl 5-phosphate (R00239, EC 2.7.2.11). Catalysed by glutamate 5-kinase: Ga0102493_11181, Ga0102493_112811.
* L-Glutamate <=> N-Acetyl-L-glutamate. Acetyl-CoA + L-Glutamate <=> CoA + N-Acetyl-L-glutamate (R00259, EC 2.3.1.1). Catalysed by glutamate N-acetyltransferase / amino-acid N-acetyltransferase: Ga0102493_112725.
* N-Acetyl-L-glutamate <=> N-Acetyl-L-glutamate 5-phosphate. ATP + N-Acetyl-L-glutamate <=> ADP + N-Acetyl-L-glutamate 5-phosphate (R02649, EC 2.7.2.8). Catalysed by acetylglutamate kinase: Ga0102493_11672.
* Uroporphyrinogen I <=> Coproporphyrinogen I. Uroporphyrinogen I <=> Coproporphyrinogen I + 4 CO2 (R04972, EC 4.1.1.37). Catalysed by uroporphyrinogen decarboxylase: Ga0102493_11938.
* Protoporphyrin <=> Magnesium protoporphyrin. ATP + Protoporphyrin + Magnesium cation + H2O <=> ADP + Orthophosphate + Magnesium protoporphyrin + 2 H+ (R03877, EC 6.6.1.1). Catalysed by magnesium chelatase subunit H: Ga0102493_111821; magnesium chelatase subunit D: Ga0102493_111845; magnesium chelatase subunit I: Ga0102493_111846.
* Magnesium protoporphyrin <=> Magnesium protoporphyrin monomethyl ester. S-Adenosyl-L-methionine + Magnesium protoporphyrin <=> S-Adenosyl-L-homocysteine + Magnesium protoporphyrin monomethyl ester (R04237, EC 2.1.1.11). Catalysed by magnesium-protoporphyrin O-methyltransferase: Ga0102493_111819.
* Magnesium protoporphyrin monomethyl ester <=> 13(1)-Hydroxy-magnesium-protoporphyrin IX 13-monomethyl ester. Magnesium protoporphyrin monomethyl ester + NADPH + H+ + Oxygen <=> 13(1)-Hydroxy-magnesium-protoporphyrin IX 13-monomethyl ester + NADP+ + H2O (R06265, EC 1.14.13.81). Catalysed by magnesium-protoporphyrin IX monomethyl ester (oxidative) cyclase: Ga0102493_111813.
* 13(1)-Hydroxy-magnesium-protoporphyrin IX 13-monomethyl ester <=> 13(1)-Oxo-magnesium-protoporphyrin IX 13-monomethyl ester. 13(1)-Hydroxy-magnesium-protoporphyrin IX 13-monomethyl ester + NADPH + H+ + Oxygen <=> 13(1)-Oxo-magnesium-protoporphyrin IX 13-monomethyl ester + NADP+ + 2 H2O (R06266, EC 1.14.13.81). Catalysed by magnesium-protoporphyrin IX monomethyl ester (oxidative) cyclase: Ga0102493_111813.
* 13(1)-Oxo-magnesium-protoporphyrin IX 13-monomethyl ester <=> Divinylprotochlorophyllide. 13(1)-Oxo-magnesium-protoporphyrin IX 13-monomethyl ester + NADPH + H+ + Oxygen <=> Divinylprotochlorophyllide + NADP+ + 2 H2O (R06267, EC 1.14.13.81). Catalysed by magnesium-protoporphyrin IX monomethyl ester (oxidative) cyclase: Ga0102493_111813.
* 13(1)-Oxo-magnesium-protoporphyrin IX 13-monomethyl ester <=> Divinylprotochlorophyllide. 13(1)-Oxo-magnesium-protoporphyrin IX 13-monomethyl ester + S-Adenosyl-L-methionine <=> Divinylprotochlorophyllide + 5'-Deoxyadenosine + L-Methionine (R06270, EC 1.21.98.3). Catalysed by anaerobic magnesium-protoporphyrin IX monomethyl ester cyclase: Ga0102493_11473.
* 13(1)-Hydroxy-magnesium-protoporphyrin IX 13-monomethyl ester <=> 13(1)-Oxo-magnesium-protoporphyrin IX 13-monomethyl ester. 13(1)-Hydroxy-magnesium-protoporphyrin IX 13-monomethyl ester + S-Adenosyl-L-methionine <=> 13(1)-Oxo-magnesium-protoporphyrin IX 13-monomethyl ester + 5'-Deoxyadenosine + L-Methionine (R06269, EC 1.21.98.3). Catalysed by anaerobic magnesium-protoporphyrin IX monomethyl ester cyclase: Ga0102493_11473.
* Magnesium protoporphyrin monomethyl ester <=> 13(1)-Hydroxy-magnesium-protoporphyrin IX 13-monomethyl ester. Magnesium protoporphyrin monomethyl ester + S-Adenosyl-L-methionine + H2O <=> 13(1)-Hydroxy-magnesium-protoporphyrin IX 13-monomethyl ester + 5'-Deoxyadenosine + L-Methionine (R06268, EC 1.21.98.3). Catalysed by anaerobic magnesium-protoporphyrin IX monomethyl ester cyclase: Ga0102493_11473.
* Heme <=> Heme O. Heme + H2O + trans,trans-Farnesyl diphosphate <=> Heme O + Diphosphate (R07411, EC 2.5.1.141). Catalysed by heme o synthase: Ga0102493_113087.
* Heme O <=> Heme A. Heme O + H2O + 2 Acceptor <=> Heme A + 2 Reduced acceptor (R07412, EC 1.17.99.9). Catalysed by heme a synthase: Ga0102493_11907.
* 3-Phospho-D-glycerate <=> 3-Phospho-D-glyceroyl phosphate. ATP + 3-Phospho-D-glycerate <=> ADP + 3-Phospho-D-glyceroyl phosphate (R01512, EC 2.7.2.3). Catalysed by phosphoglycerate kinase: Ga0102493_112706.
* 3-Phospho-D-glycerate <=> 3-Phosphonooxypyruvate. 3-Phospho-D-glycerate + NAD+ <=> 3-Phosphonooxypyruvate + NADH + H+ (R01513, EC 1.1.1.95). Catalysed by D-3-phosphoglycerate dehydrogenase / 2-oxoglutarate reductase: Ga0102493_11130.
* L-Serine <=> Pyruvate. L-Serine <=> Pyruvate + Ammonia (R00220, EC 4.3.1.19). Catalysed by threonine dehydratase: Ga0102493_11227, Ga0102493_112794.
* L-Serine <=> O-Phospho-L-serine. O-Phospho-L-serine + H2O <=> L-Serine + Orthophosphate (R00582, EC 3.1.3.3). Catalysed by phosphoserine phosphatase: Ga0102493_112648.
* O-Phospho-L-serine <=> 3-Phosphonooxypyruvate. O-Phospho-L-serine + 2-Oxoglutarate <=> 3-Phosphonooxypyruvate + L-Glutamate (R04173, EC 2.6.1.52). Catalysed by phosphoserine aminotransferase: Ga0102493_11131.
* L-Cystathionine <=> L-Homocysteine. L-Cystathionine + H2O <=> L-Homocysteine + Ammonia + Pyruvate (R01286, EC 4.4.1.13). Catalysed by cysteine-S-conjugate beta-lyase: Ga0102493_11172.
* L-Homocysteine <=> L-Methionine. 5-Methyltetrahydrofolate + L-Homocysteine <=> Tetrahydrofolate + L-Methionine (R00946, EC 2.1.1.13). Catalysed by 5-methyltetrahydrofolate--homocysteine methyltransferase: Ga0102493_111610, Ga0102493_111611.
* 2-(2'-Methylthio)ethylmalic acid <=> 3-(2'-Methylthio)ethylmalic acid (R08620, EC 4.2.1.170). Catalysed by 3-isopropylmalate/(R)-2-methylmalate dehydratase large subunit: Ga0102493_111885, Ga0102493_11635.
* 2-Oxo-5-methylthiopentanoic acid <=> Homomethionine. 2-Oxo-5-methylthiopentanoic acid + L-Amino acid <=> Homomethionine + 2-Oxo acid (R08622, EC 2.6.1.-). Catalysed by branched-chain amino acid aminotransferase: Ga0102493_112117.
* 2-Phospho-D-glycerate <=> Phosphoenolpyruvate. 2-Phospho-D-glycerate <=> Phosphoenolpyruvate + H2O (R00658, EC 4.2.1.11). Catalysed by enolase 1/2/3: Ga0102493_112603.
* 2-Phospho-D-glycerate <=> 3-Phospho-D-glycerate (R01518, EC 5.4.2.11). Catalysed by 2,3-bisphosphoglycerate-dependent phosphoglycerate mutase: Ga0102493_111054.
* Ammonia <=> L-Glutamine. L-Glutamine + H2O <=> L-Glutamate + Ammonia (R00256, EC 3.5.1.2, 6.3.5.5). Catalysed by carbamoyl-phosphate synthase large subunit: Ga0102493_112611; carbamoyl-phosphate synthase small subunit: Ga0102493_112614; phosphoribosylformylglycinamidine synthase subunit PurQ / glutaminase: Ga0102493_113134, Ga0102493_116.
* L-Proline <=> (S)-1-Pyrroline-5-carboxylate. L-Proline + NAD+ <=> (S)-1-Pyrroline-5-carboxylate + NADH + H+ (R01248, EC 1.5.1.2). Catalysed by pyrroline-5-carboxylate reductase: Ga0102493_11186, Ga0102493_112812.
* L-Proline <=> (S)-1-Pyrroline-5-carboxylate. L-Proline + NADP+ <=> (S)-1-Pyrroline-5-carboxylate + NADPH + H+ (R01251, EC 1.5.1.2). Catalysed by pyrroline-5-carboxylate reductase: Ga0102493_11186, Ga0102493_112812.
* L-Proline <=> (S)-1-Pyrroline-5-carboxylate. L-Proline + Quinone <=> (S)-1-Pyrroline-5-carboxylate + Hydroquinone (R01253, EC 1.5.5.2). Catalysed by RHH-type transcriptional regulator, proline utilization regulon repressor / proline dehydrogenase / delta 1-pyrroline-5-carboxylate dehydrogenase: Ga0102493_11644.
* ATP + Glycerol <=> ADP + sn-Glycerol 3-phosphate (R00847, EC 2.7.1.30). Catalysed by glycerol kinase: Ga0102493_11391.
* CDP-diacylglycerol <=> Phosphatidylserine. CDP-diacylglycerol + L-Serine <=> CMP + Phosphatidylserine (R01800, EC 2.7.8.8). Catalysed by CDP-diacylglycerol---serine O-phosphatidyltransferase: Ga0102493_112917.
* Phosphatidylserine <=> Phosphatidylethanolamine. Phosphatidylserine <=> Phosphatidylethanolamine + CO2 (R02055, EC 4.1.1.65). Catalysed by phosphatidylserine decarboxylase: Ga0102493_112918.
* Phosphatidate <=> CDP-diacylglycerol. CTP + Phosphatidate <=> Diphosphate + CDP-diacylglycerol (R01799, EC 2.7.7.41). Catalysed by phosphatidate cytidylyltransferase: Ga0102493_112910.
* Phosphatidate <=> 1-Acyl-sn-glycerol 3-phosphate. Phosphatidate + CoA <=> 1-Acyl-sn-glycerol 3-phosphate + Acyl-CoA (R02241, EC 2.3.1.51). Catalysed by 1-acyl-sn-glycerol-3-phosphate acyltransferase: Ga0102493_11543.
* ADP <=> ATP. ATP + NDP <=> ADP + Nucleoside triphosphate (R00331, EC 2.7.4.6). Catalysed by nucleoside-diphosphate kinase: ndk (Ga0102493_112003).
* L-Glutamate 5-semialdehyde <=> L-Glutamyl 5-phosphate. L-Glutamate 5-semialdehyde + Orthophosphate + NADP+ <=> L-Glutamyl 5-phosphate + NADPH + H+ (R03313, EC 1.2.1.41). Catalysed by glutamate-5-semialdehyde dehydrogenase: Ga0102493_112813.
* N-Acetyl-L-glutamate 5-semialdehyde <=> N-Acetyl-L-glutamate 5-phosphate. N-Acetyl-L-glutamate 5-semialdehyde + Orthophosphate + NADP+ <=> N-Acetyl-L-glutamate 5-phosphate + NADPH + H+ (R03443, EC 1.2.1.38). Catalysed by N-acetyl-gamma-glutamyl-phosphate reductase: Ga0102493_11221.
* L-Ornithine <=> Putrescine. L-Ornithine <=> Putrescine + CO2 (R00670, EC 4.1.1.17). Catalysed by ornithine decarboxylase: Ga0102493_112789.
* sn-Glycerol 3-phosphate <=> Glycerone phosphate. sn-Glycerol 3-phosphate + NAD+ <=> Glycerone phosphate + NADH + H+ (R00842, EC 1.1.1.94). Catalysed by glycerol-3-phosphate dehydrogenase (NAD(P)+): Ga0102493_111948.
* sn-Glycerol 3-phosphate <=> Glycerone phosphate. sn-Glycerol 3-phosphate + NADP+ <=> Glycerone phosphate + NADPH + H+ (R00844, EC 1.1.1.94). Catalysed by glycerol-3-phosphate dehydrogenase (NAD(P)+): Ga0102493_111948.
* sn-Glycerol 3-phosphate <=> Glycerone phosphate. sn-Glycerol 3-phosphate + FAD <=> Glycerone phosphate + FADH2 (R00848, EC 1.1.5.3). Catalysed by glycerol-3-phosphate dehydrogenase: Ga0102493_111914.
* sn-Glycerol 3-phosphate <=> 1-Acyl-sn-glycerol 3-phosphate. Acyl phosphate + sn-Glycerol 3-phosphate <=> 1-Acyl-sn-glycerol 3-phosphate + Orthophosphate (R12241, EC 2.3.1.275). Catalysed by acyl phosphate:glycerol-3-phosphate acyltransferase: Ga0102493_112781.
* D-Ribulose 5-phosphate <=> D-Xylulose 5-phosphate (R01529, EC 5.1.3.1). Catalysed by ribulose-phosphate 3-epimerase: Ga0102493_11849.

The pathway described above: Biosynthesis of secondary metabolites - Erythrobacter litoralis DSM 8509
KEGG pathway elq01110
